aerobic respiration III (alternative oxidase pathway) in Enterobacter hormaechei
Subsystem of Enterobacter-Hormaechei (paromita98/RECONSTRUCTION-OF-GENOME-SCALE-METABOLIC-MODEL), a genome-scale metabolic model of Enterobacter hormaechei. It holds 19 reactions and 20 genes.

1. quinone reductase, EC 7.1.1.2, 1.6.5.3
   H+ + NADH + Menaquinone 7 => NAD + mql7  (cytosol)
   Genes: NZ_CP035385_1_1237245_1238807 or NZ_CP035385_1_1632737_1632144 or NZ_CP035385_1_673966_674493

2. NADH:ubiquinone oxidoreductase, EC 1.6.5.9
   H+ + NADH + Q => NAD + QH2  (cytosol)
   Genes: (NZ_CP035385_1_3274897_3273443 and NZ_CP035385_1_3276433_3274907 and NZ_CP035385_1_3278435_3276633 and NZ_CP035385_1_3279285_3278734 and (NZ_CP035385_1_3279838_3279299 or NZ_CP035385_1_3288464_3288027) and NZ_CP035385_1_3280830_3279862 and NZ_CP035385_1_3283550_3280833 and NZ_CP035385_1_3284942_3283608 and NZ_CP035385_1_3285439_3284942 and NZ_CP035385_1_3288008_3287337 and NZ_CP035385_1_880134_880904 and NZ_CP035385_1_880927_881541) or NZ_CP035385_1_1237245_1238807

3. NADH dehydrogenase (ubiquinone-8 & 3 protons) (periplasm), EC 7.1.1.2, 1.6.5.3
   5 H+ [cytosol] + NADH [cytosol] + Ubiquinone-8 [cytosol] <=> NAD [cytosol] + 4 H+ [extracellular space] + Ubiquinol-8 [cytosol]
   Genes: NZ_CP035385_1_1237245_1238807

4. dihydronicotinamide adenine dinucleotide-coenzyme Q reductase, EC 7.1.1.2, 1.6.5.3
   H+ + NADH + Ubiquinone-8 => NAD + Ubiquinol-8  (cytosol)
   Genes: NZ_CP035385_1_1237245_1238807

5. Complex I dehydrogenase, EC 7.1.1.2, 1.6.5.3
   H+ + NADH + Ubiquinone-6 => NAD + Ubiquinol-6  (cytosol)
   Genes: NZ_CP035385_1_1237245_1238807

6. NADH dehydrogenase (menaquinone-7 & 4 protons), EC 7.1.1.2, 1.6.5.3
   5 H+ [cytosol] + NADH [cytosol] + Menaquinone 7 [cytosol] => NAD [cytosol] + 4 H+ [extracellular space] + mql7 [cytosol]
   Genes: NZ_CP035385_1_1237245_1238807

7. NADH dehydrogenase (methylmenaquinone-7 & 4 protons), EC 7.1.1.2, 1.6.5.3
   5 H+ [cytosol] + NADH [cytosol] + methylmenaquinone 7 [cytosol] <=> NAD [cytosol] + 4 H+ [extracellular space] + methymenaquinol 7 [cytosol]
   Genes: NZ_CP035385_1_1237245_1238807

8. fumarate reductase, EC 1.3.5.1
   Fumarate + Menaquinol 8 => Succinate + Menaquinone 8  (cytosol)
   Genes: (NZ_CP035385_1_1320998_1322761 or NZ_CP035385_1_1322780_1323493 or NZ_CP035385_1_413145_411496) and NZ_CP035385_1_410719_410327

9. fumarate reductase complex (i.e. FRD, involved in anaerobic respiration, repressed in aerobic respiration), EC 1.3.5.1
   Succinate + Ubiquinone-8 => Fumarate + Ubiquinol-8  (cytosol)
   Genes: (NZ_CP035385_1_1320998_1322761 or NZ_CP035385_1_1322780_1323493 or NZ_CP035385_1_413145_411496) and NZ_CP035385_1_410719_410327

10. fumarate reductase, EC 1.3.5.1
   Fumarate + 2-Demethylmenaquinol 8 => Succinate + 2-Demethylmenaquinone 8  (cytosol)
   Genes: (NZ_CP035385_1_1320998_1322761 or NZ_CP035385_1_1322780_1323493 or NZ_CP035385_1_413145_411496) and NZ_CP035385_1_410719_410327

11. Succinic dehydrogenase, EC 1.3.5.1
   Succinate + Ubiquinone-6 => Fumarate + Ubiquinol-6  (cytosol)
   Genes: (NZ_CP035385_1_1320998_1322761 or NZ_CP035385_1_1322780_1323493 or NZ_CP035385_1_413145_411496) and NZ_CP035385_1_410719_410327

12. succinate dehydrogenase (menaquinol 7:0 proton), EC 1.3.5.1
   Fumarate [cytosol] + mql7 [extracellular space] <=> Succinate [cytosol] + Menaquinone 7 [extracellular space]
   Genes: (NZ_CP035385_1_1320998_1322761 or NZ_CP035385_1_1322780_1323493 or NZ_CP035385_1_413145_411496) and NZ_CP035385_1_410719_410327

13. succinate dehydrogenase (methylmenaquinol 7: 0proton), EC 1.3.5.1
   Fumarate [cytosol] + methymenaquinol 7 [extracellular space] => Succinate [cytosol] + methylmenaquinone 7 [extracellular space]
   Genes: (NZ_CP035385_1_1320998_1322761 or NZ_CP035385_1_1322780_1323493 or NZ_CP035385_1_413145_411496) and NZ_CP035385_1_410719_410327

14. quinone reductase, EC 7.1.1.2, 1.6.5.3
   H+ + NADH + 2-Demethylmenaquinone 8 => NAD + 2-Demethylmenaquinol 8  (cytosol)
   Genes: NZ_CP035385_1_1237245_1238807 or NZ_CP035385_1_1632737_1632144 or NZ_CP035385_1_673966_674493

15. NADH dehydrogenase (demethylmenaquinone-8 & 3 protons) (periplasm), EC 7.1.1.2, 1.6.5.3
   NAD [cytosol] + 3 H+ [extracellular space] + 2-Demethylmenaquinol 8 [cytosol] => 4 H+ [cytosol] + NADH [cytosol] + 2-Demethylmenaquinone 8 [cytosol]
   Genes: NZ_CP035385_1_1237245_1238807

16. NADH dehydrogenase (demethylmenaquinone-8 & 2.8 protons), EC 7.1.1.2, 1.6.5.3
   3.8 H+ [cytosol] + NADH [cytosol] + 2-Demethylmenaquinone 8 [cytosol] => NAD [cytosol] + 2.8 H+ [extracellular space] + 2-Demethylmenaquinol 8 [cytosol]
   Genes: NZ_CP035385_1_1237245_1238807

17. NADH dehydrogenase (menaquinone-8 & 0 protons), EC 7.1.1.2, 1.6.5.3
   H+ + NADH + Menaquinone 8 => NAD + Menaquinol 8  (cytosol)
   Genes: NZ_CP035385_1_1237245_1238807

18. NADH dehydrogenase (menaquinone-8 & 3 protons) (periplasm), EC 7.1.1.2, 1.6.5.3
   NAD [cytosol] + 3 H+ [extracellular space] + Menaquinol 8 [cytosol] => 4 H+ [cytosol] + NADH [cytosol] + Menaquinone 8 [cytosol]
   Genes: NZ_CP035385_1_1237245_1238807

19. NADH dehydrogenase (menaquinone-8 & 2 protons), EC 7.1.1.2, 1.6.5.3
   3 H+ [cytosol] + NADH [cytosol] + Menaquinone 8 [cytosol] => NAD [cytosol] + 2 H+ [extracellular space] + Menaquinol 8 [cytosol]
   Genes: NZ_CP035385_1_1237245_1238807

Genes: NZ_CP035385_1_1237245_1238807, NZ_CP035385_1_1632737_1632144, NZ_CP035385_1_673966_674493, NZ_CP035385_1_3274897_3273443, NZ_CP035385_1_3276433_3274907, NZ_CP035385_1_3278435_3276633, NZ_CP035385_1_3279285_3278734, NZ_CP035385_1_3279838_3279299, NZ_CP035385_1_3288464_3288027, NZ_CP035385_1_3280830_3279862, NZ_CP035385_1_3283550_3280833, NZ_CP035385_1_3284942_3283608, NZ_CP035385_1_3285439_3284942, NZ_CP035385_1_3288008_3287337, NZ_CP035385_1_880134_880904, NZ_CP035385_1_880927_881541, NZ_CP035385_1_1320998_1322761, NZ_CP035385_1_1322780_1323493, NZ_CP035385_1_413145_411496, NZ_CP035385_1_410719_410327